Glycolysis / Gluconeogenesis in Thermovirga lienii (strain ATCC BAA-1197 / DSM 17291 / Cas60314)
Subsystem of Path2Models BMID000000141009, a genome-scale metabolic model of Thermovirga lienii (strain ATCC BAA-1197 / DSM 17291 / Cas60314). It holds 35 reactions and 63 genes.
The model assigns no subsystems; reactions are grouped by the KEGG pathway of their KEGG reaction, so a group may be only a fragment of its pathway. Arrows are two-way because the pipeline did not curate directions.

1. ATP:D-fructose-6-phosphate 1-phosphotransferase, EC 2.7.1.11
   H(+) + D-fructofuranose 1,6-bisphosphate(4-) + ADP ⇌ ATP + beta-D-fructofuranose 6-phosphate(2-)  (intracellular)
   Genes: Tlie_0575 or Tlie_1077 or MetaCyc_GH7T_592_MONOMER
   KEGG R00756, R04779

2. D-Fructose-1,6-bisphosphate 1-phosphohydrolase, EC 3.1.3.11
   H2O + D-fructofuranose 1,6-bisphosphate(4-) ⇌ beta-D-fructofuranose 6-phosphate(2-) + phosphate  (intracellular)
   Genes: Tlie_1077 or Tlie_0575 or MetaCyc_GH7T_1121_MONOMER
   KEGG R00762, R04780

3. alpha-D-Glucose 6-phosphate ketol-isomerase, EC 5.3.1.9
   beta-D-fructofuranose 6-phosphate(2-) ⇌ alpha-D-glucose 6-phosphate(2-)  (intracellular)
   Genes: Tlie_1245
   KEGG R02740

4. alpha-D-Glucose 1-phosphate 1,6-phosphomutase, EC 5.4.2.10, 5.4.2.2, 5.4.2.5, 5.4.2.6, 5.4.2.8
   alpha-D-glucose 6-phosphate(2-) ⇌ alpha-D-glucose 1-phosphate(2-)  (intracellular)
   Genes: Tlie_1572
   KEGG R00959

5. alpha-D-Glucose 6-phosphate ketol-isomerase, EC 5.1.3.15, 5.3.1.9
   alpha-D-glucose 6-phosphate(2-) ⇌ beta-D-glucose 6-phosphate(2-)  (intracellular)
   Genes: Tlie_1245
   KEGG R02739

6. D-glucose-6-phosphate aldose-ketose-isomerase, EC 5.3.1.9
   beta-D-fructofuranose 6-phosphate(2-) ⇌ beta-D-glucose 6-phosphate(2-)  (intracellular)
   Genes: Tlie_1245 or MetaCyc_GH7T_1298_MONOMER
   KEGG R00771, R03321

7. ATP:beta-D-glucose 6-phosphotransferase, EC 2.7.1.1, 2.7.1.2
   H(+) + beta-D-glucose 6-phosphate(2-) + ADP ⇌ beta-D-glucose + ATP  (intracellular)
   KEGG R01600

8. D-glucose 1-epimerase, EC 5.1.3.3
   beta-D-glucose ⇌ alpha-D-glucose  (intracellular)
   KEGG R01602

9. ADP:D-fructose-6-phosphate 1-phosphotransferase, EC 2.7.1.146
   H(+) + AMP + D-fructofuranose 1,6-bisphosphate(4-) ⇌ ADP + beta-D-fructofuranose 6-phosphate(2-)  (intracellular)
   Genes: Tlie_0575 or Tlie_1077
   KEGG R05805, R09084

10. ATP:3-phospho-D-glycerate 1-phosphotransferase, EC 2.7.2.3
   3-phosphonato-D-glyceroyl phosphate(4-) + ADP ⇌ 3-phospho-D-glycerate + ATP  (intracellular)
   Genes: Tlie_0996 or MetaCyc_GH7T_1031_MONOMER
   KEGG R01512

11. 2-Phospho-D-glycerate 2,3-phosphomutase, EC 5.4.2.1, 5.4.2.4
   3-phospho-D-glycerate ⇌ 2-phospho-D-glycerate  (intracellular)
   Genes: Tlie_0817 or Tlie_0818 or Tlie_1354 or MetaCyc_GH7T_146_MONOMER or MetaCyc_GH7T_559_MONOMER or MetaCyc_GH7T_840_MONOMER or MetaCyc_GH7T_841_MONOMER or MetaCyc_GH7T_1407_MONOMER
   KEGG R01518

12. 2-phospho-D-glycerate hydro-lyase (phosphoenolpyruvate-forming), EC 4.2.1.11
   H2O + phosphoenolpyruvate ⇌ 2-phospho-D-glycerate  (intracellular)
   Genes: Tlie_0609 or MetaCyc_GH7T_626_MONOMER
   KEGG R00658

13. D-glyceraldehyde-3-phosphate:ferredoxin oxidoreductase, EC 1.2.7.5, 1.2.7.6
   2 H(+) + 3-phospho-D-glycerate + 2 reduced ferredoxin ⇌ 2 oxidized ferredoxin + H2O + D-glyceraldehyde 3-phosphate  (intracellular)
   Genes: Tlie_0012 or Tlie_0489 or Tlie_1226 or Tlie_1446 or Tlie_1551 or Tlie_1780 or Tlie_1797 or Tlie_1914
   KEGG R07159

14. D-glyceraldehyde-3-phosphate:NAD+ oxidoreductase (phosphorylating), EC 1.2.1.12, 1.2.1.13, 1.2.1.59
   H(+) + NADH(2-) + 3-phosphonato-D-glyceroyl phosphate(4-) ⇌ D-glyceraldehyde 3-phosphate + NAD(+) + phosphate  (intracellular)
   Genes: Tlie_0995 or MetaCyc_GH7T_1030_MONOMER
   KEGG R01061

15. D-glyceraldehyde-3-phosphate aldose-ketose-isomerase, EC 5.3.1.1
   glycerone phosphate ⇌ D-glyceraldehyde 3-phosphate  (intracellular)
   Genes: Tlie_0997 or MetaCyc_GH7T_1032_MONOMER
   KEGG R01015

16. D-glyceraldehyde-3-phosphate:NADP+ oxidoreductase (phosphorylating), EC 1.2.1.13, 1.2.1.59
   H(+) + 3-phosphonato-D-glyceroyl phosphate(4-) + NADPH ⇌ NADP(+) + D-glyceraldehyde 3-phosphate + phosphate  (intracellular)
   Genes: Tlie_0995
   KEGG R01063

17. D-glyceraldehyde 3-phosphate:NADP+ oxidoreductase, EC 1.2.1.9
   H2O + NADP(+) + D-glyceraldehyde 3-phosphate ⇌ 2 H(+) + 3-phospho-D-glycerate + NADPH  (intracellular)
   Genes: Tlie_0012 or Tlie_0489 or Tlie_1226 or Tlie_1446 or Tlie_1551 or Tlie_1780 or Tlie_1797 or Tlie_1914
   KEGG R01058

18. D-fructose-1,6-bisphosphate D-glyceraldehyde-3-phosphate-lyase (glycerone-phosphate-forming), EC 4.1.2.13
   D-fructofuranose 1,6-bisphosphate(4-) ⇌ D-glyceraldehyde 3-phosphate + glycerone phosphate  (intracellular)
   Genes: MetaCyc_GH7T_1436_MONOMER
   KEGG R01068, R01070

19. Ethanol:NADP+ oxidoreductase, EC 1.1.1.1, 1.1.1.184, 1.1.1.191, 1.1.1.2, 1.1.1.21, 1.1.1.215, 1.1.1.263, 1.1.1.265, 1.1.1.283, 1.1.1.71, 1.1.1.72, 1.1.1.79, 1.1.1.91
   H(+) + NADPH + acetaldehyde ⇌ ethanol + NADP(+)  (intracellular)
   Genes: Tlie_1162
   KEGG R00746

20. ethanol:NAD+ oxidoreductase, EC 1.1.1.1, 1.1.1.6, 1.1.1.71, 1.1.1.78
   H(+) + NADH(2-) + acetaldehyde ⇌ ethanol + NAD(+)  (intracellular)
   Genes: Tlie_1162 or MetaCyc_GH7T_160_MONOMER
   KEGG R00754

21. ethanol:cytochrome c oxidoreductase, EC 1.1.2.8
   2 H(+) + 2 ferrocytochrome c + acetaldehyde ⇌ 2 ferricytochrome c + ethanol  (intracellular)
   Genes: Tlie_1162
   KEGG R05198

22. ethanol:cytochrome c oxidoreductase, EC 1.1.2.7
   2 H(+) + 2 a reduced cytochrome cL + acetaldehyde ⇌ ethanol + 2 Cytochrome cL  (intracellular)
   Genes: Tlie_1162
   KEGG R09127

23. enzyme N6-(dihydrolipoyl)lysine:NAD+ oxidoreductase, EC 1.8.1.4
   H(+) + NADH(2-) + Enzyme N6-(lipoyl)lysine ⇌ dihydrolipoylprotein + NAD(+)  (intracellular)
   Genes: Tlie_0882 or Tlie_0883 or Tlie_0884 or Tlie_0885 or Tlie_0955 or Tlie_0956 or Tlie_0957 or Tlie_0958 or Tlie_1755 or Tlie_1756 or Tlie_1114 or Tlie_1115 or Tlie_1116 or Tlie_1117
   KEGG R07618

24. acetyl-CoA:enzyme N6-(dihydrolipoyl)lysine S-acetyltransferase, EC 2.3.1.12
   dihydrolipoylprotein + acetyl-CoA(4-) ⇌ CoA + [Dihydrolipoyllysine-residue acetyltransferase] S-acetyldihydrolipoyllysine  (intracellular)
   Genes: Tlie_1114 or Tlie_1115 or Tlie_1116 or Tlie_1117
   KEGG R02569

25. R03270, EC 1.2.4.1
   H(+) + [Dihydrolipoyllysine-residue acetyltransferase] S-acetyldihydrolipoyllysine + Thiamine diphosphate ⇌ 2-Hydroxyethyl-ThPP + Enzyme N6-(lipoyl)lysine  (intracellular)
   Genes: Tlie_1114 or Tlie_1115 or Tlie_1116 or Tlie_1117
   KEGG R03270

26. pyruvate:thiamin diphosphate acetaldehydetransferase (decarboxylating), EC 1.2.4.1, 2.2.1.6, 4.1.1.1
   H(+) + H(+) + pyruvate + Thiamine diphosphate ⇌ CO(2) + 2-Hydroxyethyl-ThPP  (intracellular)
   Genes: Tlie_0137 or Tlie_0143 or Tlie_1718 or Tlie_1792 or Tlie_1114 or Tlie_1115 or Tlie_1116 or Tlie_1117
   KEGG R00014

27. ATP:oxaloacetate carboxy-lyase (transphosphorylating;phosphoenolpyruvate-forming), EC 4.1.1.49
   CO(2) + ADP + phosphoenolpyruvate ⇌ ATP + oxaloacetate  (intracellular)
   Genes: Tlie_1871 or MetaCyc_GH7T_1930_MONOMER
   KEGG R00341

28. GTP:oxaloacetate carboxy-lyase (adding GTP;phosphoenolpyruvate-forming), EC 4.1.1.32
   H(+) + oxaloacetate + GTP ⇌ CO(2) + GDP(2-) + phosphoenolpyruvate  (intracellular)
   Genes: Tlie_1871
   KEGG R00431

29. pyruvate:ferredoxin 2-oxidoreductase (CoA-acetylating), EC 1.2.7.-, 1.2.7.1
   H(+) + CO(2) + reduced ferredoxin + acetyl-CoA(4-) ⇌ CoA + oxidized ferredoxin + pyruvate  (intracellular)
   Genes: Tlie_1114 or Tlie_1115 or Tlie_1116 or Tlie_1117 or Tlie_1574 or MetaCyc_GH7T_1159_MONOMER or MetaCyc_GH7T_1160_MONOMER or MetaCyc_GH7T_1814_MONOMER
   KEGG R01196

30. ATP:pyruvate 2-O-phosphotransferase, EC 2.7.1.40
   pyruvate + ATP ⇌ H(+) + ADP + phosphoenolpyruvate  (intracellular)
   Genes: Tlie_0755 or MetaCyc_GH7T_774_MONOMER
   KEGG R00200

31. ITP:oxaloacetate carboxy-lyase (adding ITP; phosphoenolpyruvate-forming), EC 4.1.1.32, 4.1.1.49
   H(+) + CO(2) + phosphoenolpyruvate + IDP ⇌ ITP(3-) + oxaloacetate  (intracellular)
   Genes: Tlie_1871
   KEGG R00726

32. (S)-Lactate:NAD+ oxidoreductase, EC 1.1.1.27
   H(+) + NADH(2-) + pyruvate ⇌ (S)-lactate + NAD(+)  (intracellular)
   KEGG R00703

33. Acetaldehyde:NAD+ oxidoreductase, EC 1.17.1.4, 1.2.1.18, 1.2.1.19, 1.2.1.21, 1.2.1.22, 1.2.1.24, 1.2.1.28, 1.2.1.3, 1.2.1.31, 1.2.1.32, 1.2.1.36, 1.2.1.39, 1.2.1.41, 1.2.1.46, 1.2.1.47, 1.2.1.48, 1.2.1.5, 1.2.1.69, 1.2.1.8, 1.5.1.12
   H2O + acetaldehyde + NAD(+) ⇌ 2 H(+) + NADH(2-) + acetate  (intracellular)
   Genes: MetaCyc_GH7T_209_MONOMER
   KEGG R00710

34. Acetate:CoA ligase (ADP-forming), EC 6.2.1.13
   CoA + acetate + ATP ⇌ acetyl-CoA(4-) + ADP + phosphate  (intracellular)
   Genes: MetaCyc_GH7T_183_MONOMER
   KEGG R00229

35. Acetate:CoA ligase (AMP-forming), EC 6.2.1.1
   diphosphate(3-) + AMP + acetyl-CoA(4-) ⇌ CoA + acetate + ATP  (intracellular)
   Genes: MetaCyc_GH7T_847_MONOMER
   KEGG R00235